v4.1.2 (Halion1/dFBA-Y.lipo): Peroxisome
Organism: Yarrowia lipolytica
83 reactions and 24 genes.

- 3-oxooctadecanoyl-CoA + CoA -> acetyl-CoA + palmitoyl-CoA in the peroxisome. acetyl-CoA C-acyltransferase (palmitoyl-CoA) (EC 2.3.1.16), encoded by YALI0E18568g. Reaction included due to orthology and bidirectional BLAST with S. cerevisiae gene, added by getModelFromHomology
- (R)-carnitine + acetyl-CoA -> CoA + O-acetylcarnitine in the peroxisome. carnitine O-acetyltransferase (EC 2.3.1.7), encoded by YALI0B10340g. Reaction included due to orthology with S. cerevisiae gene, added by getModelFromHomology
- oxygen + palmitoyl-CoA -> hexadec-2-enoyl-CoA + hydrogen peroxide in the peroxisome. acyl-CoA oxidase (hexadecanoyl-CoA) (EC 1.3.3.6), encoded by YALI0D24750g.
- ATP + CoA + palmitate <-> AMP + palmitoyl-CoA + diphosphate in the peroxisome. fatty-acid--CoA ligase (hexadecanoate) (EC 6.2.1.3), encoded by YALI0E16016g. Reaction included due to orthology with S. cerevisiae gene
- 3-oxohexacosanoyl-CoA + CoA -> acetyl-CoA + tetracosanoyl-CoA in the peroxisome. acetyl-CoA C-acyltransferase (tetracosanoyl-CoA) (EC 2.3.1.16), encoded by YALI0E18568g. Reaction included due to orthology and bidirectional BLAST with S. cerevisiae gene, added by getModelFromHomology
- oxygen + tetracosanoyl-CoA -> hydrogen peroxide + trans-tetracos-2-enoyl-CoA in the peroxisome. acyl-CoA oxidase (tetracosanoyl-CoA) (EC 1.3.3.6), encoded by YALI0E32835g or YALI0E06567g or YALI0D24750g or YALI0C23859g or YALI0E27654g or YALI0F10857g. PMID 12697341. POX2, POX4, POX5
- 3-oxopalmitoyl-CoA + CoA -> acetyl-CoA + myristoyl-CoA in the peroxisome. acetyl-CoA C-acyltransferase (myristoyl-CoA) (EC 2.3.1.16), encoded by YALI0E18568g. Reaction included due to orthology and bidirectional BLAST with S. cerevisiae gene, added by getModelFromHomology
- myristoyl-CoA + oxygen -> hydrogen peroxide + trans-tetradec-2-enoyl-CoA in the peroxisome. acyl-CoA oxidase (tetradecanoyl-CoA) (EC 1.3.3.6), encoded by YALI0D24750g.
- ATP + CoA + myristate <-> AMP + myristoyl-CoA + diphosphate in the peroxisome. fatty-acid--CoA ligase (tetradecanoate) (EC 6.2.1.3), encoded by YALI0E16016g. Reaction included due to orthology with S. cerevisiae gene
- 3-oxotetradecanoyl-CoA + CoA -> acetyl-CoA + lauroyl-CoA in the peroxisome. acetyl-CoA C-acyltransferase (lauroyl-CoA) (EC 2.3.1.16), encoded by YALI0E18568g. Reaction included due to orthology and bidirectional BLAST with S. cerevisiae gene, added by getModelFromHomology
- lauroyl-CoA + oxygen -> hydrogen peroxide + trans-dodec-2-enoyl-CoA in the peroxisome. acyl-CoA oxidase (dodecanoyl-CoA) (EC 1.3.3.6), encoded by YALI0D24750g.
- ATP + CoA + laurate <-> AMP + lauroyl-CoA + diphosphate in the peroxisome. fatty-acid--CoA ligase (dodecanoate) (EC 6.2.1.3), encoded by YALI0E16016g. Reaction included due to orthology with S. cerevisiae gene
- 3-oxodecanoyl-CoA + CoA -> acetyl-CoA + octanoyl-CoA in the peroxisome. acetyl-CoA C-acyltransferase (octanoyl-CoA) (EC 2.3.1.16), encoded by YALI0E18568g. Reaction included due to orthology and bidirectional BLAST with S. cerevisiae gene, added by getModelFromHomology
- ATP + CoA + octanoate <-> AMP + octanoyl-CoA + diphosphate in the peroxisome. fatty-acid--CoA ligase (octanoate) (EC 6.2.1.3), encoded by YALI0E16016g. Reaction included due to orthology with S. cerevisiae gene
- octanoyl-CoA + oxygen -> hydrogen peroxide + trans-oct-2-enoyl-CoA in the peroxisome. acyl-CoA oxidase (octanoyl-CoA) (EC 1.3.3.6), encoded by YALI0D24750g or YALI0D27654g or YALI0C23859g. PMID 12697341. POX3, POX4, POX5
- 3-oxolauroyl-CoA + CoA -> acetyl-CoA + decanoyl-CoA in the peroxisome. acetyl-CoA C-acyltransferase (decanoyl-CoA) (EC 2.3.1.16), encoded by YALI0E18568g. Reaction included due to orthology and bidirectional BLAST with S. cerevisiae gene, added by getModelFromHomology
- decanoyl-CoA + oxygen -> hydrogen peroxide + trans-dec-2-enoyl-CoA in the peroxisome. acyl-CoA oxidase (decanoyl-CoA) (EC 1.3.3.6), encoded by YALI0D24750g.
- ATP + CoA + decanoate <-> AMP + decanoyl-CoA + diphosphate in the peroxisome. fatty-acid--CoA ligase (decanoate) (EC 6.2.1.3), encoded by YALI0E16016g. Reaction included due to orthology with S. cerevisiae gene
- glyoxylate + L-alanine -> L-glycine + pyruvate in the cytoplasm. alanine glyoxylate aminotransferase (EC 2.6.1.44), encoded by YALI0E16643g. Reaction included due to bidirectional BLAST with S. cerevisiae gene, added by getModelFromHomology
- (R)-carnitine + acetyl-CoA -> CoA + O-acetylcarnitine in the cytoplasm. carnitine O-acetyltransferase (EC 2.3.1.7), encoded by YALI0F21197g. PMID 11329169. Reaction included due to orthology and bidirectional BLAST with S. cerevisiae gene, added by getModelFromHomology
- CoA + O-acetylcarnitine -> (R)-carnitine + acetyl-CoA in the mitochondrion. carnitine O-acetyltransferase (EC 2.3.1.7), encoded by YALI0B10340g. Reaction included due to orthology with S. cerevisiae gene, added by getModelFromHomology
- 2 hydrogen peroxide -> 2 H2O + oxygen in the cytoplasm. catalase (EC 1.11.1.6), encoded by YALI0E34265g or YALI0E34749g or YALI0F30987g. PMID 3536508.
- 2 hydrogen peroxide -> 2 H2O + oxygen in the peroxisome. catalase (EC 1.11.1.6), encoded by YALI0E34265g or YALI0E34749g or YALI0F30987g. PMID 9931255.
- isocitrate + NADP(+) -> 2-oxoglutarate + CO2 + NADPH in the cytoplasm. isocitrate dehydrogenase (NADP) (EC 1.1.1.42), encoded by YALI0F04095g. PMID 9175438. Reaction included due to orthology and bidirectional BLAST with S. cerevisiae gene, added by getModelFromHomology
- (R)-mevalonate + ATP -> (R)-5-phosphomevalonic acid + ADP + H+ in the cytoplasm. mevalonate kinase (atp) (EC 2.7.1.36), encoded by YALI0B16038g. Reaction included due to orthology with S. cerevisiae gene, added by getModelFromHomology
- (R)-mevalonate + CTP -> (R)-5-phosphomevalonic acid + CDP + H+ in the cytoplasm. mevalonate kinase (ctp) (EC 2.7.1.36), encoded by YALI0B16038g. Reaction included due to orthology with S. cerevisiae gene, added by getModelFromHomology
- (R)-mevalonate + GTP -> (R)-5-phosphomevalonic acid + GDP + H+ in the cytoplasm. mevalonate kinase (gtp) (EC 2.7.1.36), encoded by YALI0B16038g. Reaction included due to orthology with S. cerevisiae gene, added by getModelFromHomology
- (R)-mevalonate + UTP -> (R)-5-phosphomevalonic acid + H+ + UDP in the cytoplasm. mevalonate kinase (UTP) (EC 2.7.1.36), encoded by YALI0B16038g. Reaction included due to orthology with S. cerevisiae gene, added by getModelFromHomology
- H2O + NAD -> AMP + 2 H+ + NMN in the peroxisome. NAD diphosphatase (EC 3.6.1.22), encoded by YALI0F08283g. Reaction included due to orthology with S. cerevisiae gene, added by getModelFromHomology
- isocitrate + NADP(+) -> 2-oxoglutarate + CO2 + NADPH in the mitochondrion. isocitrate dehydrogenase (EC 1.1.1.42), encoded by YALI0F04095g. PMID 1989987, 8099357. Reaction included due to bidirectional BLAST with S. cerevisiae gene, added by getModelFromHomology
- CoA + ATP + laurate <-> lauroyl-CoA + AMP + diphosphate in the endoplasmic reticulum membrane. fatty-acid--CoA ligase (dodecanoate), ER membrane (EC 6.2.1.3), encoded by YALI0D17864g. PMID 22345606. Reaction included due to orthology and bidirectional BLAST with S. cerevisiae gene, added by getModelFromHomology
- CoA + ATP + myristate <-> myristoyl-CoA + AMP + diphosphate in the endoplasmic reticulum membrane. fatty-acid--CoA ligase (tetradecanoate), ER membrane (EC 6.2.1.3), encoded by YALI0D17864g. PMID 22345606. Reaction included due to orthology and bidirectional BLAST with S. cerevisiae gene, added by getModelFromHomology
- CoA + ATP + palmitate <-> palmitoyl-CoA + AMP + diphosphate in the endoplasmic reticulum membrane. fatty-acid--CoA ligase (hexadecanoate), ER membrane (EC 6.2.1.3), encoded by YALI0D17864g. PMID 22345606. Reaction included due to orthology and bidirectional BLAST with S. cerevisiae gene, added by getModelFromHomology
- CoA + ATP + palmitoleate <-> palmitoleoyl-CoA + AMP + diphosphate in the endoplasmic reticulum membrane. fatty-acid--CoA ligase (hexadecenoate), ER membrane (EC 6.2.1.3), encoded by YALI0D17864g. PMID 22345606. Reaction included due to orthology and bidirectional BLAST with S. cerevisiae gene, added by getModelFromHomology
- CoA + ATP + stearate <-> stearoyl-CoA + AMP + diphosphate in the endoplasmic reticulum membrane. fatty-acid--CoA ligase (octadecanoate), ER membrane (EC 6.2.1.3), encoded by YALI0D17864g. PMID 22345606. Reaction included due to orthology and bidirectional BLAST with S. cerevisiae gene, added by getModelFromHomology
- CoA + ATP + oleate <-> oleoyl-CoA + AMP + diphosphate in the endoplasmic reticulum membrane. fatty-acid--CoA ligase (octadecenoate), ER membrane (EC 6.2.1.3), encoded by YALI0D17864g. PMID 22345606. Reaction included due to orthology and bidirectional BLAST with S. cerevisiae gene, added by getModelFromHomology
- CoA + ATP + laurate <-> diphosphate + AMP + lauroyl-CoA in the lipid particle. fatty-acid--CoA ligase (dodecanoate), lipid particle (EC 6.2.1.3), encoded by YALI0D17864g. PMID 22345606. Reaction included due to orthology and bidirectional BLAST with S. cerevisiae gene, added by getModelFromHomology
- CoA + ATP + myristate <-> diphosphate + AMP + myristoyl-CoA in the lipid particle. fatty-acid--CoA ligase (tetradecanoate), lipid particle (EC 6.2.1.3), encoded by YALI0D17864g. PMID 22345606. Reaction included due to orthology and bidirectional BLAST with S. cerevisiae gene, added by getModelFromHomology
- CoA + ATP + palmitate <-> diphosphate + AMP + palmitoyl-CoA in the lipid particle. fatty-acid--CoA ligase (hexadecanoate), lipid particle (EC 6.2.1.3), encoded by YALI0D17864g. PMID 22345606. Reaction included due to orthology and bidirectional BLAST with S. cerevisiae gene, added by getModelFromHomology
- CoA + ATP + palmitoleate <-> diphosphate + AMP + palmitoleoyl-CoA in the lipid particle. fatty-acid--CoA ligase (hexadecenoate), lipid particle (EC 6.2.1.3), encoded by YALI0D17864g. PMID 22345606. Reaction included due to orthology and bidirectional BLAST with S. cerevisiae gene, added by getModelFromHomology
- CoA + ATP + stearate <-> diphosphate + AMP + stearoyl-CoA in the lipid particle. fatty-acid--CoA ligase (octadecanoate), lipid particle (EC 6.2.1.3), encoded by YALI0D17864g. PMID 22345606. Reaction included due to orthology and bidirectional BLAST with S. cerevisiae gene, added by getModelFromHomology
- CoA + ATP + oleate <-> diphosphate + AMP + oleoyl-CoA in the lipid particle. fatty-acid--CoA ligase (octadecenoate), lipid particle (EC 6.2.1.3), encoded by YALI0D17864g. PMID 22345606. Reaction included due to orthology and bidirectional BLAST with S. cerevisiae gene, added by getModelFromHomology
- ATP + CoA + arachidate <-> AMP + diphosphate + icosanoyl-CoA in the cell envelope. fatty-acid--CoA ligase (arachidate), cell envelope (EC 6.2.1.3), encoded by YALI0D17864g. PMID 22345606. Reaction included due to orthology and bidirectional BLAST with S. cerevisiae gene, added by getModelFromHomology
- ATP + CoA + behenate <-> AMP + diphosphate + docosanoyl-CoA in the cell envelope. fatty-acid--CoA ligase (behenate), cell envelope (EC 6.2.1.3), encoded by YALI0D17864g. PMID 22345606. Reaction included due to orthology and bidirectional BLAST with S. cerevisiae gene, added by getModelFromHomology
- ATP + CoA + lignoceric acid <-> AMP + diphosphate + tetracosanoyl-CoA in the cell envelope. fatty-acid--CoA ligase (lignoceric acid), cell envelope (EC 6.2.1.3), encoded by YALI0D17864g. PMID 22345606. Reaction included due to orthology and bidirectional BLAST with S. cerevisiae gene, added by getModelFromHomology
- ATP + CoA + cerotic acid <-> AMP + diphosphate + hexacosanoyl-CoA in the cell envelope. fatty-acid--CoA ligase (cerotic acid), cell envelope (EC 6.2.1.3), encoded by YALI0D17864g. PMID 22345606. Reaction included due to orthology and bidirectional BLAST with S. cerevisiae gene, added by getModelFromHomology
- ATP [cytoplasm] + H2O [cytoplasm] + lauroyl-CoA [cytoplasm] -> ADP [cytoplasm] + H+ [cytoplasm] + lauroyl-CoA [peroxisome] + phosphate [cytoplasm]. fatty acyl-CoA transport via ABC system (C12:0), encoded by YALI0D04246g and YALI0A06655g. PMID 17010456. Reaction included due to orthology with S. cerevisiae gene, added by getModelFromHomology
- ATP [cytoplasm] + H2O [cytoplasm] + myristoyl-CoA [cytoplasm] -> ADP [cytoplasm] + H+ [cytoplasm] + myristoyl-CoA [peroxisome] + phosphate [cytoplasm]. fatty acyl-CoA transport via ABC system (C14:0), encoded by YALI0D04246g and YALI0A06655g. PMID 17010456. Reaction included due to orthology with S. cerevisiae gene, added by getModelFromHomology
- ATP [cytoplasm] + H2O [cytoplasm] + palmitoyl-CoA [cytoplasm] -> ADP [cytoplasm] + H+ [cytoplasm] + palmitoyl-CoA [peroxisome] + phosphate [cytoplasm]. fatty acyl-CoA transport via ABC system (C16:0), encoded by YALI0D04246g and YALI0A06655g. PMID 17010456. Reaction included due to orthology with S. cerevisiae gene, added by getModelFromHomology
- ATP [cytoplasm] + H2O [cytoplasm] + palmitoleoyl-CoA [cytoplasm] -> ADP [cytoplasm] + H+ [cytoplasm] + phosphate [cytoplasm] + palmitoleoyl-CoA [peroxisome]. fatty acyl-CoA transport via ABC system (C16:1), encoded by YALI0D04246g and YALI0A06655g. PMID 17010456. Reaction included due to orthology with S. cerevisiae gene, added by getModelFromHomology
- oxygen + palmitoleoyl-CoA -> hydrogen peroxide + trans-2,cis-9-hexadecadienoyl-CoA in the peroxisome. acyl-CoA oxidase (palmitoleoyl-CoA) (EC 1.3.3.6), encoded by YALI0E32835g or YALI0E06567g or YALI0D24750g or YALI0C23859g or YALI0E27654g or YALI0F10857g. PMID 12697341. POX2, POX4, POX5
- ATP [cytoplasm] + H2O [cytoplasm] + stearoyl-CoA [cytoplasm] -> ADP [cytoplasm] + H+ [cytoplasm] + phosphate [cytoplasm] + stearoyl-CoA [peroxisome]. fatty acyl-CoA transport via ABC system (C18:0), encoded by YALI0D04246g and YALI0A06655g. PMID 17010456. Reaction included due to orthology with S. cerevisiae gene, added by getModelFromHomology
- oxygen + stearoyl-CoA -> hydrogen peroxide + trans-octadec-2-enoyl-CoA in the peroxisome. acyl-CoA oxidase (octadecanoyl-CoA) (EC 1.3.3.6), encoded by YALI0D24750g.
- ATP [cytoplasm] + H2O [cytoplasm] + oleoyl-CoA [cytoplasm] -> ADP [cytoplasm] + H+ [cytoplasm] + oleoyl-CoA [peroxisome] + phosphate [cytoplasm]. fatty acyl-CoA transport via ABC system (C18:1), encoded by YALI0D04246g and YALI0A06655g. PMID 17010456. Reaction included due to orthology with S. cerevisiae gene, added by getModelFromHomology
- oleoyl-CoA + oxygen -> hydrogen peroxide + trans-2,cis-9-octadecadienoyl-CoA in the peroxisome. acyl-CoA oxidase (oleoyl-CoA) (EC 1.3.3.6), encoded by YALI0E32835g or YALI0E06567g or YALI0D24750g or YALI0C23859g or YALI0E27654g or YALI0F10857g. PMID 12697341. POX2, POX4, POX5
- ATP [cytoplasm] + H2O [cytoplasm] + icosanoyl-CoA [cytoplasm] -> ADP [cytoplasm] + H+ [cytoplasm] + phosphate [cytoplasm] + icosanoyl-CoA [peroxisome]. fatty acyl-CoA transport via ABC system (C20:0), encoded by YALI0D04246g and YALI0A06655g. PMID 17010456. Reaction included due to orthology with S. cerevisiae gene, added by getModelFromHomology
- oxygen + icosanoyl-CoA -> hydrogen peroxide + trans-icos-2-enoyl-CoA in the peroxisome. acyl-CoA oxidase (icosanoyl-CoA) (EC 1.3.3.6), encoded by YALI0E32835g or YALI0E06567g or YALI0D24750g or YALI0C23859g or YALI0E27654g or YALI0F10857g. PMID 12697341. POX2, POX4, POX5
- ATP [cytoplasm] + H2O [cytoplasm] + docosanoyl-CoA [cytoplasm] -> ADP [cytoplasm] + H+ [cytoplasm] + phosphate [cytoplasm] + docosanoyl-CoA [peroxisome]. fatty acyl-CoA transport via ABC system (C22:0), encoded by YALI0D04246g and YALI0A06655g. PMID 17010456. Reaction included due to orthology with S. cerevisiae gene, added by getModelFromHomology
- oxygen + docosanoyl-CoA -> hydrogen peroxide + trans-docos-2-enoyl-CoA in the peroxisome. acyl-CoA oxidase (docosanoyl-CoA) (EC 1.3.3.6), encoded by YALI0E32835g or YALI0E06567g or YALI0D24750g or YALI0C23859g or YALI0E27654g or YALI0F10857g. PMID 12697341. POX2, POX4, POX5
- ATP [cytoplasm] + H2O [cytoplasm] + tetracosanoyl-CoA [cytoplasm] -> ADP [cytoplasm] + H+ [cytoplasm] + phosphate [cytoplasm] + tetracosanoyl-CoA [peroxisome]. fatty acyl-CoA transport via ABC system (C24:0), encoded by YALI0D04246g and YALI0A06655g. PMID 17010456. Reaction included due to orthology with S. cerevisiae gene, added by getModelFromHomology
- ATP [cytoplasm] + H2O [cytoplasm] + hexacosanoyl-CoA [cytoplasm] -> ADP [cytoplasm] + H+ [cytoplasm] + hexacosanoyl-CoA [peroxisome] + phosphate [cytoplasm]. fatty acyl-CoA transport via ABC system (C26:0), encoded by YALI0D04246g and YALI0A06655g. PMID 17010456. Reaction included due to orthology with S. cerevisiae gene, added by getModelFromHomology
- hexacosanoyl-CoA + oxygen -> hydrogen peroxide + trans-hexacos-2-enoyl-CoA in the peroxisome. acyl-CoA oxidase (hexacosanoyl-CoA) (EC 1.3.3.6), encoded by YALI0D24750g.
- CoA + acetoacetyl-CoA -> 2 acetyl-CoA in the peroxisome. acetyl-CoA C-acyltransferase (acetyl-CoA) (EC 2.3.1.16), encoded by YALI0E18568g. PMID 12697341. Reaction included due to orthology and bidirectional BLAST with S. cerevisiae gene, added by getModelFromHomology
- CoA + 3-oxohexanoyl-CoA -> acetyl-CoA + butanoyl-CoA in the peroxisome. acetyl-CoA C-acyltransferase (butanoyl-CoA) (EC 2.3.1.16), encoded by YALI0E18568g. PMID 12697341. Reaction included due to orthology and bidirectional BLAST with S. cerevisiae gene, added by getModelFromHomology
- oxygen + butanoyl-CoA -> hydrogen peroxide + trans-but-2-enoyl-CoA in the peroxisome. acyl-CoA oxidase (butanoyl-CoA) (EC 1.3.3.6), encoded by YALI0D24750g or YALI0D27654g or YALI0C23859g. PMID 12697341. POX3, POX4, POX5
- CoA + 3-oxooctanoyl-CoA -> acetyl-CoA + hexanoyl-CoA in the peroxisome. acetyl-CoA C-acyltransferase (hexanoyl-CoA) (EC 2.3.1.16), encoded by YALI0E18568g. PMID 12697341. Reaction included due to orthology and bidirectional BLAST with S. cerevisiae gene, added by getModelFromHomology
- oxygen + hexanoyl-CoA -> hydrogen peroxide + trans-hex-2-enoyl-CoA in the peroxisome. acyl-CoA oxidase (hexanoyl-CoA) (EC 1.3.3.6), encoded by YALI0D24750g or YALI0D27654g or YALI0C23859g. PMID 12697341. POX3, POX4, POX5
- CoA + 3-oxoicosanoyl-CoA -> acetyl-CoA + stearoyl-CoA in the peroxisome. acetyl-CoA C-acyltransferase (stearoyl-CoA) (EC 2.3.1.16), encoded by YALI0E18568g. PMID 12697341. Reaction included due to orthology and bidirectional BLAST with S. cerevisiae gene, added by getModelFromHomology
- CoA + 3-oxodocosanoyl-CoA -> acetyl-CoA + icosanoyl-CoA in the peroxisome. acetyl-CoA C-acyltransferase (icosanoyl-CoA) (EC 2.3.1.16), encoded by YALI0E18568g. PMID 12697341. Reaction included due to orthology and bidirectional BLAST with S. cerevisiae gene, added by getModelFromHomology
- CoA + 3-oxotetracosanoyl-CoA -> acetyl-CoA + docosanoyl-CoA in the peroxisome. acetyl-CoA C-acyltransferase (docosanoyl-CoA) (EC 2.3.1.16), encoded by YALI0E18568g. PMID 12697341. Reaction included due to orthology and bidirectional BLAST with S. cerevisiae gene, added by getModelFromHomology
- CoA + 3-oxo-cis-hexadec-9-enoyl-CoA -> acetyl-CoA + cis-tetradec-7-enoyl-CoA in the peroxisome. acetyl-CoA C-acyltransferase (cis-tetradec-7-enoyl-CoA) (EC 2.3.1.16), encoded by YALI0E18568g. PMID 12697341. Reaction included due to orthology and bidirectional BLAST with S. cerevisiae gene, added by getModelFromHomology
- oxygen + cis-tetradec-7-enoyl-CoA -> hydrogen peroxide + trans-2,cis-7-tetradecadienoyl-CoA in the peroxisome. acyl-CoA oxidase (cis-tetradec-7-enoyl-CoA) (EC 1.3.3.6), encoded by YALI0E32835g or YALI0E06567g or YALI0D24750g or YALI0C23859g or YALI0E27654g or YALI0F10857g. PMID 12697341. POX2, POX4, POX5
- CoA + 3-oxo-cis-tetradec-7-enoyl-CoA -> acetyl-CoA + cis-dodec-5-enoyl-CoA in the peroxisome. acetyl-CoA C-acyltransferase (cis-dodec-5-enoyl-CoA) (EC 2.3.1.16), encoded by YALI0E18568g. PMID 12697341. Reaction included due to orthology and bidirectional BLAST with S. cerevisiae gene, added by getModelFromHomology
- oxygen + cis-dodec-5-enoyl-CoA -> hydrogen peroxide + trans-2,cis-5-dodecadienoyl-CoA in the peroxisome. acyl-CoA oxidase (cis-dodec-5-enoyl-CoA) (EC 1.3.3.6), encoded by YALI0E32835g or YALI0E06567g or YALI0D24750g or YALI0C23859g or YALI0E27654g or YALI0F10857g. PMID 12697341. POX2, POX4, POX5
- CoA + 3-oxo-cis-dodec-5-enoyl-CoA -> acetyl-CoA + cis-dec-3-enoyl-CoA in the peroxisome. acetyl-CoA C-acyltransferase (cis-dec-3-enoyl-CoA) (EC 2.3.1.16), encoded by YALI0E18568g. PMID 12697341. Reaction included due to orthology and bidirectional BLAST with S. cerevisiae gene, added by getModelFromHomology
- CoA + 3-oxo-cis-octadec-9-enoyl-CoA -> acetyl-CoA + cis-hexadec-7-enoyl-CoA in the peroxisome. acetyl-CoA C-acyltransferase (cis-hexadec-7-enoyl-CoA) (EC 2.3.1.16), encoded by YALI0E18568g. PMID 12697341. Reaction included due to orthology and bidirectional BLAST with S. cerevisiae gene, added by getModelFromHomology
- oxygen + cis-hexadec-7-enoyl-CoA -> hydrogen peroxide + trans-2,cis-7-hexadecadienoyl-CoA in the peroxisome. acyl-CoA oxidase (cis-hexadec-7-enoyl-CoA) (EC 1.3.3.6), encoded by YALI0E32835g or YALI0E06567g or YALI0D24750g or YALI0C23859g or YALI0E27654g or YALI0F10857g. PMID 12697341. POX2, POX4, POX5
- CoA + 3-oxo-cis-hexadec-7-enoyl-CoA -> acetyl-CoA + cis-tetradec-5-enoyl-CoA in the peroxisome. acetyl-CoA C-acyltransferase (cis-tetradec-5-enoyl-CoA) (EC 2.3.1.16), encoded by YALI0E18568g. PMID 12697341. Reaction included due to orthology and bidirectional BLAST with S. cerevisiae gene, added by getModelFromHomology
- oxygen + cis-tetradec-5-enoyl-CoA -> hydrogen peroxide + trans-2,cis-5-tetradecadienoyl-CoA in the peroxisome. acyl-CoA oxidase (cis-tetradec-5-enoyl-CoA) (EC 1.3.3.6), encoded by YALI0E32835g or YALI0E06567g or YALI0D24750g or YALI0C23859g or YALI0E27654g or YALI0F10857g. PMID 12697341. POX2, POX4, POX5
- CoA + 3-oxo-cis-tetradec-5-enoyl-CoA -> acetyl-CoA + cis-dodec-3-enoyl-CoA in the peroxisome. acetyl-CoA C-acyltransferase (cis-dodec-3-enoyl-CoA) (EC 2.3.1.16), encoded by YALI0E18568g. PMID 12697341. Reaction included due to orthology and bidirectional BLAST with S. cerevisiae gene, added by getModelFromHomology
- H+ + NADPH + trans-2,trans-4-dodecadienoyl-CoA -> NADP(+) + trans-dodec-3-enoyl-CoA in the peroxisome. 2,4-dienoyl-CoA reductase (trans-2,trans-4-dodecadienoyl-CoA) (EC 1.3.1.34), encoded by YALI0C03003g or YALI0D01694g or YALI0E14322g. PMID 12697341. Reaction included due to orthology and bidirectional BLAST with S. cerevisiae gene, added by getModelFromHomology
- isocitrate + NADP(+) -> 2-oxoglutarate + CO2 + NADPH in the peroxisome. isocitrate dehydrogenase (NADP+), peroxisomal (EC 1.1.1.42), encoded by YALI0F04095g. PMID 9175438. Reaction included due to orthology and bidirectional BLAST with S. cerevisiae gene, added by getModelFromHomology
- H+ + NADPH + trans-2,trans-4-tetradecadienoyl-CoA -> NADP(+) + trans-tetradec-3-enoyl-CoA in the peroxisome. 2,4-dienoyl-CoA reductase (trans-2,trans-4-tetradecadienoyl-CoA) (EC 1.3.1.34), encoded by YALI0C03003g or YALI0D01694g or YALI0E14322g. PMID 12697341. Reaction included due to orthology and bidirectional BLAST with S. cerevisiae gene, added by getModelFromHomology